# Carbon metabolism - Thermococcus paralvinellae
KEGG pathway ths01200
Organism: Thermococcus paralvinellae (Prokaryotes > Archaea > Methanobacteriota > Thermococcus)
Derived from the reference map by orthology, which does not show that the pathway is active here.
Class: Pathway map

Carbon metabolism is the most basic aspect of life. This map presents an overall view of central carbon metabolism, where the number of carbons is shown for each compound denoted by a circle, excluding a cofactor (CoA, CoM, THF, or THMPT) that is replaced by an asterisk. The map contains carbon utilization pathways of glycolysis (map00010), pentose phosphate pathway (map00030), and citrate cycle (map00020), and six known carbon fixation pathways (map00710 and map00720) as well as some pathways of methane metabolism (map00680). The six carbon fixation pathways are: (1) reductive pentose phosphate cycle (Calvin cycle) in plants and cyanobacteria that perform oxygenic photosynthesis, (2) reductive citrate cycle in photosynthetic green sulfur bacteria and some chemolithoautotrophs, (3) 3-hydroxypropionate bi-cycle in photosynthetic green nonsulfur bacteria, two variants of 4-hydroxybutyrate pathways in Crenarchaeota called (4) hydroxypropionate-hydroxybutyrate cycle and (5) dicarboxylate-hydroxybutyrate cycle, and (6) reductive acetyl-CoA pathway in methanogenic bacteria.

[Glycolysis (Embden-Meyerhof pathway), glucose => pyruvate (module M00001, complete in this genome)]
1. alpha-D-Glucose => alpha-D-Glucose 6-phosphate. alpha-D-Glucose + ADP <=> alpha-D-Glucose 6-phosphate + AMP (R09085, EC 2.7.1.147). Catalysed by ADP-dependent phosphofructokinase/glucokinase: TES1_0130, TES1_1218.
2. alpha-D-Glucose 6-phosphate <=> D-Fructose 6-phosphate (R13199, EC 5.3.1.9). Catalysed by glucose-6-phosphate isomerase, archaeal: TES1_0129.
3. D-Fructose 6-phosphate => D-Fructose 1,6-bisphosphate. ADP + D-Fructose 6-phosphate <=> AMP + D-Fructose 1,6-bisphosphate (R05805, EC 2.7.1.146). Catalysed by ADP-dependent phosphofructokinase/glucokinase: TES1_0130, TES1_1218.
4. D-Fructose 1,6-bisphosphate <=> Glycerone phosphate + D-Glyceraldehyde 3-phosphate (R01068, EC 4.1.2.13). Catalysed by fructose 1,6-bisphosphate aldolase/phosphatase: TES1_1818; fructose-bisphosphate aldolase, class I: TES1_0365.
5. Glycerone phosphate <=> D-Glyceraldehyde 3-phosphate. D-Glyceraldehyde 3-phosphate <=> Glycerone phosphate (R01015, EC 5.3.1.1). Catalysed by triosephosphate isomerase (TIM): TES1_1820.
6. D-Glyceraldehyde 3-phosphate <=> 3-Phospho-D-glyceroyl phosphate. D-Glyceraldehyde 3-phosphate + Orthophosphate + NAD+ <=> 3-Phospho-D-glyceroyl phosphate + NADH + H+ (R01061, EC 1.2.1.59). Catalysed by glyceraldehyde-3-phosphate dehydrogenase (NAD(P)+) (phosphorylating): TES1_0542. Alternatively: D-Glyceraldehyde 3-phosphate + Orthophosphate + NADP+ <=> 3-Phospho-D-glyceroyl phosphate + NADPH + H+ (R01063, EC 1.2.1.59). Catalysed by glyceraldehyde-3-phosphate dehydrogenase (NAD(P)+) (phosphorylating): TES1_0542.
7. 3-Phospho-D-glyceroyl phosphate <=> 3-Phospho-D-glycerate. ATP + 3-Phospho-D-glycerate <=> ADP + 3-Phospho-D-glyceroyl phosphate (R01512, EC 2.7.2.3). Catalysed by phosphoglycerate kinase: TES1_1240.
- Alternative to steps 6-7: D-Glyceraldehyde 3-phosphate => 3-Phospho-D-glycerate. D-Glyceraldehyde 3-phosphate + H2O + 2 Oxidized ferredoxin <=> 3-Phospho-D-glycerate + 2 H+ + 2 Reduced ferredoxin (R07159, EC 1.2.7.6). Catalysed by glyceraldehyde-3-phosphate dehydrogenase (ferredoxin): TES1_1819.
8. 3-Phospho-D-glycerate <=> 2-Phospho-D-glycerate. 2-Phospho-D-glycerate <=> 3-Phospho-D-glycerate (R01518, EC 5.4.2.11, 5.4.2.12). Catalysed by 2,3-bisphosphoglycerate-dependent phosphoglycerate mutase: TES1_1303; 2,3-bisphosphoglycerate-independent phosphoglycerate mutase: TES1_0154.
9. 2-Phospho-D-glycerate <=> Phosphoenolpyruvate. 2-Phospho-D-glycerate <=> Phosphoenolpyruvate + H2O (R00658, EC 4.2.1.11). Catalysed by enolase 1/2/3: TES1_0232, TES1_1539.
10. Phosphoenolpyruvate => Pyruvate. ATP + Pyruvate <=> ADP + Phosphoenolpyruvate (R00200, EC 2.7.1.40). Catalysed by pyruvate kinase: TES1_0745.

[Serine biosynthesis, glycerate-3P => serine (module M00020, complete in this genome)]
1. 3-Phospho-D-glycerate => 3-Phosphonooxypyruvate. 3-Phospho-D-glycerate + NAD+ <=> 3-Phosphonooxypyruvate + NADH + H+ (R01513, EC 1.1.1.95). Catalysed by D-3-phosphoglycerate dehydrogenase / 2-oxoglutarate reductase: TES1_1568.
2. 3-Phosphonooxypyruvate => O-Phospho-L-serine. O-Phospho-L-serine + 2-Oxoglutarate <=> 3-Phosphonooxypyruvate + L-Glutamate (R04173, EC 2.6.1.52). Catalysed by phosphoserine transaminase: TES1_0158.
3. O-Phospho-L-serine => L-Serine. O-Phospho-L-serine + H2O <=> L-Serine + Orthophosphate (R00582, EC 3.1.3.3). Catalysed by phosphoserine phosphatase: TES1_0493, TES1_1257.

[Pentose phosphate pathway, archaea, fructose-6P => ribose-5P (module M00580, complete in this genome)]
1. D-Fructose 6-phosphate <=> D-arabino-Hex-3-ulose 6-phosphate. D-arabino-Hex-3-ulose 6-phosphate <=> D-Fructose 6-phosphate (R05339, EC 5.3.1.27). Catalysed by 3-hexulose-6-phosphate synthase / 6-phospho-3-hexuloisomerase: TES1_0756.
2. D-arabino-Hex-3-ulose 6-phosphate <=> D-Ribulose 5-phosphate. D-Ribulose 5-phosphate + Formaldehyde <=> D-arabino-Hex-3-ulose 6-phosphate (R05338, EC 4.1.2.43). Catalysed by 3-hexulose-6-phosphate synthase / 6-phospho-3-hexuloisomerase: TES1_0756.
3. D-Ribulose 5-phosphate <=> D-Ribose 5-phosphate. D-Ribose 5-phosphate <=> D-Ribulose 5-phosphate (R01056, EC 5.3.1.6). Catalysed by ribose 5-phosphate isomerase A: TES1_0054.

[Reductive pentose phosphate cycle (Calvin cycle) (module M00165, partly present)]
1. CO2 + D-Ribulose 1,5-bisphosphate => 3-Phospho-D-glycerate. D-Ribulose 1,5-bisphosphate + CO2 + H2O <=> 2 3-Phospho-D-glycerate (R00024, EC 4.1.1.39). Catalysed by ribulose-bisphosphate carboxylase large chain: TES1_0685.
2. 3-Phospho-D-glycerate <=> 3-Phospho-D-glyceroyl phosphate. Reaction R01512 (TES1_1240), as in step 7 of module M00001.
3. 3-Phospho-D-glyceroyl phosphate <=> D-Glyceraldehyde 3-phosphate. Reaction R01061 (TES1_0542), as in step 6 of module M00001. Alternatively: Reaction R01063 (TES1_0542), as in step 6 of module M00001.
4. D-Glyceraldehyde 3-phosphate <=> Glycerone phosphate. Reaction R01015 (TES1_1820), as in step 5 of module M00001.
5. D-Glyceraldehyde 3-phosphate + Glycerone phosphate <=> D-Fructose 1,6-bisphosphate. Reaction R01068 (TES1_1818, TES1_0365), as in step 4 of module M00001.
6. D-Fructose 1,6-bisphosphate => D-Fructose 6-phosphate. D-Fructose 1,6-bisphosphate + H2O <=> D-Fructose 6-phosphate + Orthophosphate (R00762, EC 3.1.3.11). Catalysed by fructose 1,6-bisphosphate aldolase/phosphatase: TES1_1818.
7. D-Fructose 6-phosphate + D-Glyceraldehyde 3-phosphate <=> D-Erythrose 4-phosphate + D-Xylulose 5-phosphate (R01067, EC 2.2.1.1). Catalysed by transketolase: TES1_0481, TES1_0482.
8. D-Erythrose 4-phosphate + Glycerone phosphate => Sedoheptulose 1,7-bisphosphate. Sedoheptulose 1,7-bisphosphate <=> Glycerone phosphate + D-Erythrose 4-phosphate (R01829, EC 4.1.2.13). Catalysed by fructose-bisphosphate aldolase, class I: TES1_0365.
9. From the product of step 7: D-Erythrose 4-phosphate + D-Fructose 6-phosphate <=> Sedoheptulose 7-phosphate + D-Glyceraldehyde 3-phosphate. Reaction R08575. No gene is listed for this step.
10. From the product of step 8: Sedoheptulose 1,7-bisphosphate => Sedoheptulose 7-phosphate. Reaction R01845. No gene is listed for this step.
11. Sedoheptulose 7-phosphate + D-Glyceraldehyde 3-phosphate <=> D-Ribose 5-phosphate + D-Xylulose 5-phosphate (R01641, EC 2.2.1.1). Catalysed by transketolase: TES1_0481, TES1_0482.
12. D-Ribose 5-phosphate <=> D-Ribulose 5-phosphate. Reaction R01056 (TES1_0054), as in step 3 of module M00580.
13. From the product of step 11: D-Xylulose 5-phosphate <=> D-Ribulose 5-phosphate. Reaction R01529. No gene is listed for this step.
14. D-Ribulose 5-phosphate => D-Ribulose 1,5-bisphosphate. Reaction R01523. No gene is listed for this step.

[Glycine cleavage system (module M00621, partly present)]
1. Glycine + Lipoylprotein <=> [Protein]-S8-aminomethyldihydrolipoyllysine + CO2 (R03425, EC 1.4.4.2). Catalysed by glycine cleavage system P protein (glycine dehydrogenase) subunit 1: TES1_0323; glycine cleavage system P protein (glycine dehydrogenase) subunit 2: TES1_0324.
2. [Protein]-S8-aminomethyldihydrolipoyllysine + Tetrahydrofolate <=> Dihydrolipoylprotein + 5,10-Methylenetetrahydrofolate + Ammonia (R04125, EC 2.1.2.10). Catalysed by glycine cleavage system T protein (aminomethyltransferase): TES1_1579.
3. Dihydrolipoylprotein => Lipoylprotein. Reaction R03815. No gene is listed for this step.
4. From the substrate of step 2: Glycine + Tetrahydrofolate => Ammonia + 5,10-Methylenetetrahydrofolate. Glycine + Tetrahydrofolate + NAD+ <=> 5,10-Methylenetetrahydrofolate + Ammonia + CO2 + NADH + H+ (R01221, EC 1.4.1.27). Catalysed by glycine cleavage system P protein (glycine dehydrogenase) subunit 1: TES1_0323; glycine cleavage system P protein (glycine dehydrogenase) subunit 2: TES1_0324; glycine cleavage system T protein (aminomethyltransferase): TES1_1579; glycine cleavage system H protein: TES1_1522.

[Propanoyl-CoA metabolism, propanoyl-CoA => succinyl-CoA (module M00741, partly present)]
1. Propanoyl-CoA => (S)-Methylmalonyl-CoA. Reaction R01859. No gene is listed for this step.
2. (S)-Methylmalonyl-CoA => (R)-Methylmalonyl-CoA. (R)-Methylmalonyl-CoA <=> (S)-Methylmalonyl-CoA (R02765, EC 5.1.99.1). Catalysed by methylmalonyl-CoA/ethylmalonyl-CoA epimerase: TES1_1121.
3. (R)-Methylmalonyl-CoA <=> Succinyl-CoA (R00833, EC 5.4.99.2). Catalysed by methylmalonyl-CoA mutase, N-terminal domain: TES1_1320; methylmalonyl-CoA mutase, C-terminal domain: TES1_1123.

[Further reactions]
- Fumarate <=> (S)-Malate. (S)-Malate <=> Fumarate + H2O (R01082, EC 4.2.1.2). Catalysed by fumarate hydratase subunit alpha: TES1_1570; fumarate hydratase subunit beta: TES1_1574.
- Acetoacetyl-CoA <=> Acetyl-CoA. 2 Acetyl-CoA <=> CoA + Acetoacetyl-CoA (R00238, EC 2.3.1.9). Catalysed by acetyl-CoA C-acetyltransferase: TES1_1334.
- Acetyl-CoA <=> Pyruvate. 2 Reduced ferredoxin + Acetyl-CoA + CO2 + 2 H+ <=> 2 Oxidized ferredoxin + Pyruvate + CoA (R01196, EC 1.2.7.1, 1.2.7.11). Catalysed by pyruvate ferredoxin oxidoreductase alpha subunit: TES1_1550; pyruvate ferredoxin oxidoreductase beta subunit: TES1_1549; pyruvate ferredoxin oxidoreductase delta subunit: TES1_1551; 2-oxoglutarate/2-oxoacid ferredoxin oxidoreductase subunit alpha: TES1_0420, TES1_0658, TES1_0661; 2-oxoglutarate/2-oxoacid ferredoxin oxidoreductase subunit beta: TES1_0421, TES1_0657, TES1_0660; 2-oxoisovalerate/pyruvate ferredoxin oxidoreductase gamma subunit: TES1_1555.
- Pyruvate => Phosphoenolpyruvate. ATP + Pyruvate + H2O <=> AMP + Phosphoenolpyruvate + Orthophosphate (R00199, EC 2.7.9.2). Catalysed by pyruvate, water dikinase: TES1_0064.
- Phosphoenolpyruvate => Oxaloacetate. Orthophosphate + Oxaloacetate <=> H2O + Phosphoenolpyruvate + CO2 (R00345, EC 4.1.1.31). Catalysed by phosphoenolpyruvate carboxylase: TES1_1749.
- (2S)-Ethylmalonyl-CoA <=> (2R)-Ethylmalonyl-CoA (R09979, EC 5.1.99.1). Catalysed by methylmalonyl-CoA/ethylmalonyl-CoA epimerase: TES1_1121.
- Pyruvate => Oxaloacetate. ATP + Pyruvate + HCO3- <=> ADP + Orthophosphate + Oxaloacetate (R00344, EC 6.4.1.1). Catalysed by pyruvate carboxylase subunit B: TES1_0364.
- Succinyl-CoA <=> 2-Oxoglutarate. 2 Reduced ferredoxin + Succinyl-CoA + CO2 + 2 H+ <=> 2 Oxidized ferredoxin + 2-Oxoglutarate + CoA (R01197, EC 1.2.7.11, 1.2.7.3). Catalysed by 2-oxoglutarate/2-oxoacid ferredoxin oxidoreductase subunit alpha: TES1_0420, TES1_0658, TES1_0661; 2-oxoglutarate/2-oxoacid ferredoxin oxidoreductase subunit beta: TES1_0421, TES1_0657, TES1_0660; 2-oxoglutarate ferredoxin oxidoreductase subunit delta: TES1_0662; 2-oxoglutarate ferredoxin oxidoreductase subunit gamma: TES1_0656, TES1_0659.
- D-Ribulose 1,5-bisphosphate => 2-Phosphoglycolate + 3-Phospho-D-glycerate. D-Ribulose 1,5-bisphosphate + Oxygen <=> 3-Phospho-D-glycerate + 2-Phosphoglycolate (R03140, EC 4.1.1.39). Catalysed by ribulose-bisphosphate carboxylase large chain: TES1_0685.
- Glycine => L-Serine. 5,10-Methylenetetrahydrofolate + Glycine + H2O <=> Tetrahydrofolate + L-Serine (R00945, EC 2.1.2.1). Catalysed by glycine hydroxymethyltransferase: TES1_0408.
- D-Glycerate => 2-Phospho-D-glycerate. D-Glycerate + ATP <=> 2-Phospho-D-glycerate + ADP (R08572, EC 2.7.1.165). Catalysed by glycerate 2-kinase: TES1_0692.
- (S)-Malate <=> Pyruvate. (S)-Malate + NAD+ <=> Pyruvate + CO2 + NADH + H+ (R00214, EC 1.1.1.38). Catalysed by malate dehydrogenase (oxaloacetate-decarboxylating): TES1_1612.
- Coenzyme M 7-mercaptoheptanoylthreonine-phosphate heterodisulfide => Coenzyme B + Coenzyme M. Coenzyme B + Coenzyme M + 2 Reduced ferredoxin + 2 CO2 + 2 H+ <=> Coenzyme M 7-mercaptoheptanoylthreonine-phosphate heterodisulfide + 2 Oxidized ferredoxin + 2 Formate (R11944, EC 1.8.98.6). Catalysed by formate dehydrogenase (coenzyme F420) alpha subunit: TES1_1496.
- CO2 <=> CO. CO + H2O + 2 Oxidized ferredoxin <=> CO2 + 2 Reduced ferredoxin + 2 H+ (R07157, EC 1.2.7.4). Catalysed by anaerobic carbon-monoxide dehydrogenase iron sulfur subunit: TES1_0033, TES1_1212; anaerobic carbon-monoxide dehydrogenase catalytic subunit: TES1_1211.
- D-Ribose 5-phosphate <=> 5-Phospho-alpha-D-ribose 1-diphosphate. ATP + D-Ribose 5-phosphate <=> AMP + 5-Phospho-alpha-D-ribose 1-diphosphate (R01049, EC 2.7.6.1). Catalysed by ribose-phosphate pyrophosphokinase: TES1_1015.
- 2-Oxoglutarate <=> L-Glutamate. L-Glutamate + NADP+ + H2O <=> 2-Oxoglutarate + Ammonia + NADPH + H+ (R00248, EC 1.4.1.3). Catalysed by glutamate dehydrogenase (NAD(P)+): TES1_0048.
- D-Glyceraldehyde => D-Glycerate. D-Glyceraldehyde + H2O + Oxidized ferredoxin <=> D-Glycerate + H+ + Reduced ferredoxin (R08571, EC 1.2.7.5). Catalysed by aldehyde:ferredoxin oxidoreductase: TES1_0032, TES1_0723, TES1_1351.
- alpha-D-Glucose 6-phosphate <=> beta-D-Fructose 6-phosphate (R02740, EC 5.3.1.9). Catalysed by glucose-6-phosphate isomerase, archaeal: TES1_0129.
- Ammonia => Carbamoyl phosphate. ATP + Ammonia + HCO3- <=> ADP + Carbamoyl phosphate + H2O (R00150, EC 2.7.2.2). Catalysed by carbamate kinase: TES1_1783.
- Formate => CO2. Formate + NAD+ <=> H+ + CO2 + NADH (R00519, EC 1.17.1.9). Catalysed by formate dehydrogenase iron-sulfur subunit: TES1_0097, TES1_1495.
- Formate => CO2. Formate + Coenzyme F420 <=> CO2 + Reduced coenzyme F420 (R10797, EC 1.17.98.3). Catalysed by formate dehydrogenase (coenzyme F420) alpha subunit: TES1_1496.

[Modules complete in this genome]
- Serine biosynthesis, glycerate-3P => serine (M00020)
- Glycolysis, core module involving three-carbon compounds (M00002)
- PRPP biosynthesis, ribose-5P => PRPP (M00005)
- Glycolysis (Embden-Meyerhof pathway), glucose => pyruvate (M00001)
- Pentose phosphate pathway, archaea, fructose-6P => ribose-5P (M00580)
- Pyruvate oxidation, pyruvate => acetyl-CoA (M00307)
